Glycerolipid metabolism in Homo sapiens
Subsystem of RPMI_8226 (SysBioChalmers/EnzymeConstrained_humanModels), a genome-scale metabolic model of Homo sapiens. It holds 72 reactions and 31 genes.

1. HMR_0453, EC 1.1.1.1, 1.1.1.2, 1.1.1.21, 1.1.1.72
   glyceraldehyde + H+ + NADPH <=> glycerol + NADP+  (cytosol)
   Genes: AKR1B1 or AKR1A1 or ADH5
   Evidence: PMID 11716357, 6753936, 6815419, 8916913, 9693960

2. HMR_0456, EC 1.2.1.3
   glyceraldehyde + H2O + NAD+ => glycerate + 2 H+ + NADH  (cytosol)
   Genes: ALDH3A2 or ALDH1B1 or ALDH9A1
   Evidence: PMID 12705826, 170276, 6189823, 6285247, 8155713

3. HMR_0458, EC 1.1.1.1, 1.1.1.2, 1.1.1.21, 1.1.1.72
   glycerol + NADP+ => glyceraldehyde + H+ + NADPH  (mitochondria)
   Genes: AKR1B1 or AKR1A1 or ADH5
   Evidence: PMID 11716357, 6753936, 6815419, 8916913, 9693960

4. HMR_0459, EC 1.2.1.3
   glyceraldehyde + H2O + NAD+ => glycerate + 2 H+ + NADH  (mitochondria)
   Genes: ALDH3A2 or ALDH1B1 or ALDH9A1
   Evidence: PMID 12705826, 170276, 6189823, 6285247, 8155713

5. HMR_0486, EC 2.3.1.15
   lauroyl-CoA + sn-glycerol-3-phosphate => 1-acylglycerol-3P-laur + CoA  (cytosol)
   Genes: GPAM or GPAT3 or GPAT4 or GPAT2
   Evidence: PMID 12573444, 17170135, 17389595

6. HMR_0487, EC 2.3.1.15
   sn-glycerol-3-phosphate + tridecanoyl-CoA => 1-acylglycerol-3P-tridec + CoA  (cytosol)
   Genes: GPAM or GPAT3 or GPAT4 or GPAT2
   Evidence: PMID 12573444, 17170135, 17389595

7. HMR_0488, EC 2.3.1.15
   myristoyl-CoA + sn-glycerol-3-phosphate => 1-acylglycerol-3P-myrist + CoA  (cytosol)
   Genes: GPAM or GPAT3 or GPAT4 or GPAT2
   Evidence: PMID 12573444, 17170135, 17389595

8. HMR_0489, EC 2.3.1.15
   (9E)-tetradecenoyl-CoA + sn-glycerol-3-phosphate => 1-acylglycerol-3P-9-tetrade + CoA  (cytosol)
   Genes: GPAM or GPAT3 or GPAT4 or GPAT2
   Evidence: PMID 12573444, 17170135, 17389595

9. HMR_0490, EC 2.3.1.15
   (7Z)-tetradecenoyl-CoA + sn-glycerol-3-phosphate => 1-acylglycerol-3P-7-tetrade + CoA  (cytosol)
   Genes: GPAM or GPAT3 or GPAT4 or GPAT2
   Evidence: PMID 12573444, 17170135, 17389595

10. HMR_0491, EC 2.3.1.15
   5-tetradecenoyl-CoA + sn-glycerol-3-phosphate => 1-acylglycerol-3P-5-tetrade + CoA  (cytosol)
   Genes: GPAM or GPAT3 or GPAT4 or GPAT2
   Evidence: PMID 12573444, 17170135, 17389595

11. HMR_0492, EC 2.3.1.15
   pentadecanoyl-CoA + sn-glycerol-3-phosphate => 1-acylglycerol-3P-pentade + CoA  (cytosol)
   Genes: GPAM or GPAT3 or GPAT4 or GPAT2
   Evidence: PMID 12573444, 17170135, 17389595

12. HMR_0493, EC 2.3.1.15
   palmitoyl-CoA + sn-glycerol-3-phosphate => 1-acylglycerol-3P-palm + CoA  (cytosol)
   Genes: GPAM or GPAT3 or GPAT4 or GPAT2
   Evidence: PMID 12573444, 17170135, 17389595

13. HMR_0494, EC 2.3.1.15
   palmitoleoyl-CoA + sn-glycerol-3-phosphate => 1-acylglycerol-3P-palmn + CoA  (cytosol)
   Genes: GPAM or GPAT3 or GPAT4 or GPAT2
   Evidence: PMID 12573444, 17170135, 17389595

14. HMR_0495, EC 2.3.1.15
   7-hexadecenoyl-CoA + sn-glycerol-3-phosphate => 1-acylglycerol-3P-7-hexade + CoA  (cytosol)
   Genes: GPAM or GPAT3 or GPAT4 or GPAT2
   Evidence: PMID 12573444, 17170135, 17389595

15. HMR_0496, EC 2.3.1.15
   heptadecanoyl-CoA + sn-glycerol-3-phosphate => 1-acylglycerol-3P-heptade + CoA  (cytosol)
   Genes: GPAM or GPAT3 or GPAT4 or GPAT2
   Evidence: PMID 12573444, 17170135, 17389595

16. HMR_0497, EC 2.3.1.15
   (10Z)-heptadecenoyl-CoA + sn-glycerol-3-phosphate => 1-acylglycerol-3P-10-heptade + CoA  (cytosol)
   Genes: GPAM or GPAT3 or GPAT4 or GPAT2
   Evidence: PMID 12573444, 17170135, 17389595

17. HMR_0498, EC 2.3.1.15
   9-heptadecenoyl-CoA + sn-glycerol-3-phosphate => 1-acylglycerol-3P-9-heptade + CoA  (cytosol)
   Genes: GPAM or GPAT3 or GPAT4 or GPAT2
   Evidence: PMID 12573444, 17170135, 17389595

18. HMR_0499, EC 2.3.1.15
   sn-glycerol-3-phosphate + stearoyl-CoA => 1-acylglycerol-3P-stea + CoA  (cytosol)
   Genes: GPAM or GPAT3 or GPAT4 or GPAT2
   Evidence: PMID 12573444, 17170135, 17389595

19. HMR_0500, EC 2.3.1.15
   (13Z)-octadecenoyl-CoA + sn-glycerol-3-phosphate => 1-acylglycerol-3P-13-octade + CoA  (cytosol)
   Genes: GPAM or GPAT3 or GPAT4 or GPAT2
   Evidence: PMID 12573444, 17170135, 17389595

20. HMR_0501, EC 2.3.1.15
   cis-vaccenoyl-CoA + sn-glycerol-3-phosphate => 1-acylglycerol-3P-cis-vac + CoA  (cytosol)
   Genes: GPAM or GPAT3 or GPAT4 or GPAT2
   Evidence: PMID 12573444, 17170135, 17389595

21. HMR_0502, EC 2.3.1.15
   oleoyl-CoA + sn-glycerol-3-phosphate => 1-acylglycerol-3P-ol + CoA  (cytosol)
   Genes: GPAM or GPAT3 or GPAT4 or GPAT2
   Evidence: PMID 12573444, 17170135, 17389595

22. HMR_0503, EC 2.3.1.15
   (9E)-octadecenoyl-CoA + sn-glycerol-3-phosphate => 1-acylglycerol-3P-9-octade + CoA  (cytosol)
   Genes: GPAM or GPAT3 or GPAT4 or GPAT2
   Evidence: PMID 12573444, 17170135, 17389595

23. HMR_0504, EC 2.3.1.15
   (7Z)-octadecenoyl-CoA + sn-glycerol-3-phosphate => 1-acylglycerol-3P-7-octade + CoA  (cytosol)
   Genes: GPAM or GPAT3 or GPAT4 or GPAT2
   Evidence: PMID 12573444, 17170135, 17389595

24. HMR_0505, EC 2.3.1.15
   (6Z,9Z)-octadecadienoyl-CoA + sn-glycerol-3-phosphate => 1-acylglycerol-3P-6,9-octa + CoA  (cytosol)
   Genes: GPAM or GPAT3 or GPAT4 or GPAT2
   Evidence: PMID 12573444, 17170135, 17389595

25. HMR_0506, EC 2.3.1.15
   nonadecanoyl-CoA + sn-glycerol-3-phosphate => 1-acylglycerol-3P-nanode + CoA  (cytosol)
   Genes: GPAM or GPAT3 or GPAT4 or GPAT2

26. HMR_0507, EC 2.3.1.15
   eicosanoyl-CoA + sn-glycerol-3-phosphate => 1-acylglycerol-3P-eico + CoA  (cytosol)
   Genes: GPAM or GPAT3 or GPAT4 or GPAT2
   Evidence: PMID 12573444, 17170135, 17389595

27. HMR_0508, EC 2.3.1.15
   (13Z)-eicosenoyl-CoA + sn-glycerol-3-phosphate => 1-acylglycerol-3P-13-eicose + CoA  (cytosol)
   Genes: GPAM or GPAT3 or GPAT4 or GPAT2
   Evidence: PMID 12573444, 17170135, 17389595

28. HMR_0509, EC 2.3.1.15
   (11Z)-eicosenoyl-CoA + sn-glycerol-3-phosphate => 1-acylglycerol-3P-11-eico + CoA  (cytosol)
   Genes: GPAM or GPAT3 or GPAT4 or GPAT2
   Evidence: PMID 12573444, 17170135, 17389595

29. HMR_0510, EC 2.3.1.15
   9-eicosenoyl-CoA + sn-glycerol-3-phosphate => 1-acylglycerol-3P-9-eicose + CoA  (cytosol)
   Genes: GPAM or GPAT3 or GPAT4 or GPAT2
   Evidence: PMID 12573444, 17170135, 17389595

30. HMR_0511, EC 2.3.1.15
   (8Z,11Z)-eicosadienoyl-CoA + sn-glycerol-3-phosphate => 1-acylglycerol-3P-8,11-eico + CoA  (cytosol)
   Genes: GPAM or GPAT3 or GPAT4 or GPAT2
   Evidence: PMID 12573444, 17170135, 17389595

31. HMR_0512, EC 2.3.1.15
   (5Z,8Z,11Z)-eicosatrienoyl-CoA + sn-glycerol-3-phosphate => 1-acylglycerol-3P-5,8,11-eico + CoA  (cytosol)
   Genes: GPAM or GPAT3 or GPAT4 or GPAT2
   Evidence: PMID 12573444, 17170135, 17389595

32. HMR_0513, EC 2.3.1.15
   heneicosanoyl-CoA + sn-glycerol-3-phosphate => 1-acylglycerol-3P-heneico + CoA  (cytosol)
   Genes: GPAM or GPAT3 or GPAT4 or GPAT2

33. HMR_0514, EC 2.3.1.15
   docosanoyl-CoA + sn-glycerol-3-phosphate => 1-acylglycerol-3P-docosa + CoA  (cytosol)
   Genes: GPAM or GPAT3 or GPAT4 or GPAT2
   Evidence: PMID 12573444, 17170135, 17389595

34. HMR_0515, EC 2.3.1.15
   (13Z)-docosenoyl-CoA + sn-glycerol-3-phosphate => 1-acylglycerol-3P-13-docose + CoA  (cytosol)
   Genes: GPAM or GPAT3 or GPAT4 or GPAT2
   Evidence: PMID 12573444, 17170135, 17389595

35. HMR_0516, EC 2.3.1.15
   (11Z)-docosenoyl-CoA + sn-glycerol-3-phosphate => 1-acylglycerol-3P-11-docose + CoA  (cytosol)
   Genes: GPAM or GPAT3 or GPAT4 or GPAT2
   Evidence: PMID 12573444, 17170135, 17389595

36. HMR_0517, EC 2.3.1.15
   sn-glycerol-3-phosphate + tricosanoyl-CoA => 1-acylglycerol-3P-trico + CoA  (cytosol)
   Genes: GPAM or GPAT3 or GPAT4 or GPAT2
   Evidence: PMID 12573444, 17170135, 17389595

37. HMR_0518, EC 2.3.1.15
   sn-glycerol-3-phosphate + tetracosanoyl-CoA => 1-acylglycerol-3P-tetraco + CoA  (cytosol)
   Genes: GPAM or GPAT3 or GPAT4 or GPAT2
   Evidence: PMID 12573444, 17170135, 17389595

38. HMR_0519, EC 2.3.1.15
   (15Z)-tetracosenoyl-CoA + sn-glycerol-3-phosphate => 1-acylglycerol-3P-15-tetra + CoA  (cytosol)
   Genes: GPAM or GPAT3 or GPAT4 or GPAT2
   Evidence: PMID 12573444, 17170135, 17389595

39. HMR_0520, EC 2.3.1.15
   hexacosanoyl-CoA + sn-glycerol-3-phosphate => 1-acylglycerol-3P-hexacosa + CoA  (cytosol)
   Genes: GPAM or GPAT3 or GPAT4 or GPAT2
   Evidence: PMID 12573444, 17170135, 17389595

40. HMR_0521, EC 2.3.1.15
   hexacosenoyl-CoA + sn-glycerol-3-phosphate => 1-acylglycerol-3P-hexecose + CoA  (cytosol)
   Genes: GPAM or GPAT3 or GPAT4 or GPAT2
   Evidence: PMID 12573444, 17170135, 17389595

41. HMR_0522, EC 2.3.1.15
   linolenoyl-CoA + sn-glycerol-3-phosphate => 1-acylglycerol-3P-linolen + CoA  (cytosol)
   Genes: GPAM or GPAT3 or GPAT4 or GPAT2
   Evidence: PMID 12573444, 17170135, 17389595

42. HMR_0523, EC 2.3.1.15
   (6Z,9Z,12Z,15Z)-octadecatetraenoyl-CoA + sn-glycerol-3-phosphate => 1-acylglycerol-3P-6,9,12,15-octa + CoA  (cytosol)
   Genes: GPAM or GPAT3 or GPAT4 or GPAT2
   Evidence: PMID 12573444, 17170135, 17389595

43. HMR_0524, EC 2.3.1.15
   (8Z,11Z,14Z,17Z)-eicosatetraenoyl-CoA + sn-glycerol-3-phosphate => 1-acylglycerol-3P-8,11,14,17-eico + CoA  (cytosol)
   Genes: GPAM or GPAT3 or GPAT4 or GPAT2
   Evidence: PMID 12573444, 17170135, 17389595

44. HMR_0525, EC 2.3.1.15
   (5Z,8Z,11Z,14Z,17Z)-eicosapentaenoyl-CoA + sn-glycerol-3-phosphate => 1-acylglycerol-3P-5,8,11,14,17-eico + CoA  (cytosol)
   Genes: GPAM or GPAT3 or GPAT4 or GPAT2
   Evidence: PMID 12573444, 17170135, 17389595

45. HMR_0526, EC 2.3.1.15
   (7Z,10Z,13Z,16Z,19Z)-docosapentaenoyl-CoA + sn-glycerol-3-phosphate => 1-acylglycerol-3P-7,10,13,16,19-docosa + CoA  (cytosol)
   Genes: GPAM or GPAT3 or GPAT4 or GPAT2
   Evidence: PMID 12573444, 17170135, 17389595

46. HMR_0527, EC 2.3.1.15
   (9Z,12Z,15Z,18Z,21Z)-tetracosapentaenoyl-CoA + sn-glycerol-3-phosphate => 1-acylglycerol-3P-9,12,15,18,21-tetra + CoA  (cytosol)
   Genes: GPAM or GPAT3 or GPAT4 or GPAT2
   Evidence: PMID 12573444, 17170135, 17389595

47. HMR_0528, EC 2.3.1.15
   (6Z,9Z,12Z,15Z,18Z,21Z)-tetracosahexaenoyl-CoA + sn-glycerol-3-phosphate => 1-acylglycerol-3P-6,9,12,15,18,21-tetra + CoA  (cytosol)
   Genes: GPAM or GPAT3 or GPAT4 or GPAT2
   Evidence: PMID 12573444, 17170135, 17389595

48. HMR_0529, EC 2.3.1.15
   (4Z,7Z,10Z,13Z,16Z,19Z)-docosahexaenoyl-CoA + sn-glycerol-3-phosphate => 1-acylglycerol-3P-4,7,10,13,16,19-doco + CoA  (cytosol)
   Genes: GPAM or GPAT3 or GPAT4 or GPAT2
   Evidence: PMID 12573444, 17170135, 17389595

49. HMR_0530, EC 2.3.1.15
   (11Z,14Z,17Z)-eicosatrienoyl-CoA + sn-glycerol-3-phosphate => 1-acylglycerol-3P-11,14,17-eico + CoA  (cytosol)
   Genes: GPAM or GPAT3 or GPAT4 or GPAT2
   Evidence: PMID 12573444, 17170135, 17389595

50. HMR_0531, EC 2.3.1.15
   13,16,19-docosatrienoyl-CoA + sn-glycerol-3-phosphate => 1-acylglycerol-3P-13,16,19-doco + CoA  (cytosol)
   Genes: GPAM or GPAT3 or GPAT4 or GPAT2
   Evidence: PMID 12573444, 17170135, 17389595

51. HMR_0532, EC 2.3.1.15
   10,13,16,19-docosatetraenoyl-CoA + sn-glycerol-3-phosphate => 1-acylglycerol-3P-10,13,16,19-doco + CoA  (cytosol)
   Genes: GPAM or GPAT3 or GPAT4 or GPAT2
   Evidence: PMID 12573444, 17170135, 17389595

52. HMR_0533, EC 2.3.1.15
   12,15,18,21-tetracosatetraenoyl-CoA + sn-glycerol-3-phosphate => 1-acylglycerol-3P-12,15,18,21-tetra + CoA  (cytosol)
   Genes: GPAM or GPAT3 or GPAT4 or GPAT2
   Evidence: PMID 12573444, 17170135, 17389595

53. HMR_0534, EC 2.3.1.15
   linoleoyl-CoA + sn-glycerol-3-phosphate => 1-acylglycerol-3P-lin + CoA  (cytosol)
   Genes: GPAM or GPAT3 or GPAT4 or GPAT2
   Evidence: PMID 12573444, 17170135, 17389595

54. HMR_0535, EC 2.3.1.15
   gamma-linolenoyl-CoA + sn-glycerol-3-phosphate => 1-acylglycerol-3P-gamma-lin + CoA  (cytosol)
   Genes: GPAM or GPAT3 or GPAT4 or GPAT2
   Evidence: PMID 12573444, 17170135, 17389595

55. HMR_0536, EC 2.3.1.15
   dihomo-gamma-linolenoyl-CoA + sn-glycerol-3-phosphate => 1-acylglycerol-3P-dihomo-gamma + CoA  (cytosol)
   Genes: GPAM or GPAT3 or GPAT4 or GPAT2
   Evidence: PMID 12573444, 17170135, 17389595

56. HMR_0537, EC 2.3.1.15
   arachidonyl-CoA + sn-glycerol-3-phosphate => 1-acylglycerol-3P-arach + CoA  (cytosol)
   Genes: GPAM or GPAT3 or GPAT4 or GPAT2
   Evidence: PMID 12573444, 17170135, 17389595

57. HMR_0538, EC 2.3.1.15
   (7Z,10Z,13Z,16Z)-docosatetraenoyl-CoA + sn-glycerol-3-phosphate => 1-acylglycerol-3P-7,10,13,16-docosa + CoA  (cytosol)
   Genes: GPAM or GPAT3 or GPAT4 or GPAT2
   Evidence: PMID 12573444, 17170135, 17389595

58. HMR_0539, EC 2.3.1.15
   (9Z,12Z,15Z,18Z)-tetracosatetraenoyl-CoA + sn-glycerol-3-phosphate => 1-acylglycerol-3P-9,12,15,18-tetraco + CoA  (cytosol)
   Genes: GPAM or GPAT3 or GPAT4 or GPAT2
   Evidence: PMID 12573444, 17170135, 17389595

59. HMR_0540, EC 2.3.1.15
   (6Z,9Z,12Z,15Z,18Z)-tetracosapentaenoyl-CoA + sn-glycerol-3-phosphate => 1-acylglycerol-3P-6,9,12,15,18-tetraco + CoA  (cytosol)
   Genes: GPAM or GPAT3 or GPAT4 or GPAT2
   Evidence: PMID 12573444, 17170135, 17389595

60. HMR_0541, EC 2.3.1.15
   (4Z,7Z,10Z,13Z,16Z)-docosapentaenoyl-CoA + sn-glycerol-3-phosphate => 1-acylglycerol-3P-4,7,10,13,16-docosa + CoA  (cytosol)
   Genes: GPAM or GPAT3 or GPAT4 or GPAT2
   Evidence: PMID 12573444, 17170135, 17389595

61. HMR_0542, EC 2.3.1.15
   (11Z,14Z)-eicosadienoyl-CoA + sn-glycerol-3-phosphate => 1-acylglycerol-3P-11,14-eicosa + CoA  (cytosol)
   Genes: GPAM or GPAT3 or GPAT4 or GPAT2
   Evidence: PMID 12573444, 17170135, 17389595

62. HMR_0543, EC 2.3.1.15
   (13Z,16Z)-docosadienoyl-CoA + sn-glycerol-3-phosphate => 1-acylglycerol-3P-13,16-docosa + CoA  (cytosol)
   Genes: GPAM or GPAT3 or GPAT4 or GPAT2
   Evidence: PMID 12573444, 17170135, 17389595

63. HMR_0544, EC 2.3.1.15
   10,13,16-docosatrienoyl-CoA + sn-glycerol-3-phosphate => 1-acylglycerol-3P-10,13,16-docosa + CoA  (cytosol)
   Genes: GPAM or GPAT3 or GPAT4 or GPAT2
   Evidence: PMID 12573444, 17170135, 17389595

64. HMR_0673, EC 2.7.1.94
   1-acylglycerol-LD-TG1 pool + ATP => ADP + H+ + 1-acylglycerol-3P pool  (cytosol)
   Genes: AGK

65. HMR_0588, EC 2.3.1.51
   1-acylglycerol-3P pool + acyl-CoA pool => CoA + phosphatidate-LD-TAG pool  (cytosol)
   Genes: ABHD5 or AGPAT5 or AGPAT3 or AGPAT2 or MBOAT1 or LCLAT1 or AGPAT1
   Evidence: PMID 16620771

66. HMR_0596, EC 3.1.3.4
   H2O + phosphatidate-LD-TAG pool => 1,2-diacylglycerol-LD-TAG pool + Pi  (cytosol)
   Genes: LPIN2 or PLPPR2 or LPIN1 or PLPP2 or PLPP5 or PLPP3
   Evidence: PMID 15258914, 8403799

67. HMR_0674, EC 2.7.1.94
   1-acylglycerol-LD-PC pool + ATP => ADP + H+ + 1-acylglycerol-3P pool  (cytosol)
   Genes: AGK

68. HMR_0675, EC 2.7.1.94
   1-acylglycerol-LD-PE pool + ATP => ADP + H+ + 1-acylglycerol-3P pool  (cytosol)
   Genes: AGK

69. HMR_0676, EC 2.7.1.94
   1-acylglycerol-LD-PS pool + ATP => ADP + H+ + 1-acylglycerol-3P pool  (cytosol)
   Genes: AGK

70. HMR_0677, EC 2.7.1.94
   1-acylglycerol-LD-PI pool + ATP => ADP + H+ + 1-acylglycerol-3P pool  (cytosol)
   Genes: AGK

71. Acylglycerol Kinase, EC 2.7.1.94
   1-acylglycerol-LD-SM pool + ATP => ADP + H+ + 1-acylglycerol-3P pool  (cytosol)
   Genes: AGK

72. HMR_5254, EC 3.1.1.4
   H2O + PC-LD pool => 2-lysolecithin pool + H+ + fatty acid pool  (lysosome)
   Genes: PLA2G4A or PLA2G12A or PLA2G4D or JMJD7-PLA2G4B or PLAAT3 or PLA2G6 or PLA2G4B
   Evidence: PMID 11275266, 14744027, 7356635